One subsystem of lactis_constrained (AndrasHartmann/OptPipe), a genome-scale metabolic model of Lactococcus cremoris subsp. cremoris MG1363: 6 reactions and 6 genes.

reaction | equation | compartment | EC | gene rule | PMID
S adenosylmethione2 demethylmenaquinone methyltransferase | 2 Demethylmenaquinone 8 + S Adenosyl L methionine => S Adenosyl L homocysteine + H + Menaquinone_8 | cytoplasm | - | llmg_0753 | -
2 dehydropantoate 2 reductase | 2_Dehydropantoate + H + Nicotinamide adenine dinucleotide phosphate reduced => NADP+ + R Pantoate | cytoplasm | 1.1.1.169 | llmg_1277 or llmg_1131 | -
2 dehydropantoate 2 reductase | 2_Dehydropantoate + H + Nicotinamide adenine dinucleotide phosphate reduced <=> NADP+ + R Pantoate | cytoplasm | - | llmg_1131 | -
1 deoxy D xylulose 5 phosphate synthase | Glyceraldehyde 3 phosphate + H + Pyruvate => CO2 + 1 deoxy D xylulose 5 phosphate | cytoplasm | 2.2.1.7 | llmg_0749 | -
pantetheine phosphate adenylyltransferase | ATP + H + Pantetheine 4 phosphate <=> Dephospho_CoA + Diphosphate | cytoplasm | - | llmg_2443 | -
thiaminase | H2O + Thiamin => 4 Amino 5 hydroxymethyl 2 methylpyrimidine + 4 Methyl 5 2 hydroxyethyl thiazole + H | cytoplasm | 3.5.99.2 | llmg_1961 | -

Genes: llmg_0753, llmg_1277, llmg_1131, llmg_0749, llmg_2443, llmg_1961

Subsystem: Vitamins Cofactor Biosynthesis